Galactose metabolism in an organism or community that the file does not name
Subsystem of NT5004 (franciscozorrilla/melanie_screen_GEMs), a genome-scale metabolic model of an organism or community that the file does not name. It holds 4 reactions and 2 genes.
The model file names no subsystems; reactions are grouped by the subsystem or pathway that their identifiers have in BiGG, VMH, KEGG or MetaCyc, so a group may be only a fragment of its pathway.

1. Galactose 1 phosphate uridylyltransferase, EC 2.7.7.64
   Alpha-D-Galactose 1-phosphate + H+ + UTP <-> Diphosphate + UDPgalactose  (cytosol)

2. Raffinose galactohydrolase, EC 3.2.1.22
   H2O + Raffinose -> D-Galactose + Sucrose  (cytosol)
   Genes: NZ_CP040530_1_1006

3. Beta-glucuronidase (tryptophanyl)
   H2O + Tryptophanyl-beta-D-glucuronide -> D-Glucuronate + H+ + L-Tryptophan  (cytosol)
   Genes: NZ_CP040530_1_838

4. Glucuronosyltransferase (tryptophanyl)
   L-Tryptophan + UDP-D-glucuronate <-> UDP + Tryptophanyl-beta-D-glucuronide  (cytosol)

Genes: NZ_CP040530_1_838, NZ_CP040530_1_1006